# Quorum sensing - Bartonella sp. A1379B
KEGG pathway bara02024
Organism: Bartonella sp. A1379B (Prokaryotes > Bacteria > Alphaproteobacteria > Bartonella)
Projected from a reference pathway through KEGG orthologs, so not all of it need apply to this organism.
Class: Cellular Processes > Cellular community - prokaryotes

[Genes]
* BA1379B_004420: RNA-binding protein Hfq [K03666]
* BA1379B_001510: type IV secretion system protein VirB11 [K20527; EC 7.4.2.8]
* BA1379B_001520: type IV secretion system protein VirB2 [K20528]
* BA1379B_001530: type IV secretion system protein VirB3 [K20529]
* BA1379B_001540: type IV secretion system protein VirB4 [K20530; EC 7.4.2.8]
* BA1379B_005970: type IV secretion system protein VirB6/type IV secretion system protein TrbL [K07344]
* BA1379B_001440: type IV secretion system protein VirB5 [K20531]
* BA1379B_001450: type IV secretion system protein VirB9 [K20532]
* BA1379B_001460: Conjugal transfer protein TrbH [K20267]
* BA1379B_001470: type IV secretion system protein VirB10 [K20533]
* BA1379B_004930: amino acid/amide ABC transporter substrate-binding protein, HAAT family [K01999]
* BA1379B_004920: amino acid/amide ABC transporter membrane protein 1, HAAT family [K01997]
* BA1379B_004910: amino acid/amide ABC transporter membrane protein 2, HAAT family [K01998]
* BA1379B_004900: amino acid/amide ABC transporter ATP-binding protein 1, HAAT family [K01995]
* BA1379B_004890: amino acid/amide ABC transporter ATP-binding protein 2, HAAT family [K01996]
* BA1379B_009950: transcriptional regulator [K09823]
* BA1379B_004480: diaminohydroxyphosphoribosylaminopyrimidine deaminase [K11752; EC 3.5.4.26, 1.1.1.193]
* BA1379B_005290: peptide/nickel transport system substrate-binding protein [K02035]
* BA1379B_009530: peptide/nickel transport system substrate-binding protein [K02035]
* BA1379B_009540: peptide/nickel transport system substrate-binding protein [K02035]
* BA1379B_009550: peptide/nickel transport system substrate-binding protein [K02035]
* BA1379B_009520: peptide/nickel transport system permease protein [K02033]
* BA1379B_009510: peptide/nickel transport system permease protein [K02034]
* BA1379B_009500: peptide/nickel transport system ATP-binding protein [K02031]
* BA1379B_009740: protein translocase subunit yidC [K03217]
* BA1379B_006910: protein translocase subunit secF/protein translocase subunit secD [K12257]
* BA1379B_003770: protein translocase subunit secE/sec61 gamma [K03073]
* BA1379B_006850: protein translocase subunit secG [K03075]
* BA1379B_003580: protein translocase subunit secY/sec61 alpha [K03076]
* BA1379B_002480: protein translocase subunit yajC [K03210]
* BA1379B_002080: protein translocase subunit secA [K03070; EC 7.4.2.8]
* BA1379B_012280: signal recognition particle-docking protein FtsY [K03110]
* BA1379B_013300: protein translocase subunit secB [K03071]
* BA1379B_011760: signal recognition particle subunit FFH/SRP54 (srp54) [K03106; EC 3.6.5.4]
